AGORA2 Escherichia coli KTE66: N-glycan degradation
Organism: Escherichia coli KTE66
8 reactions and 8 genes.

reaction | equation | compartment | EC | gene rule | PMID
CMP-N-acetylneuraminate:alpha-N-acetylneuraminyl-2,3-beta-D-galactoside alpha-2,8-N-acetylneuraminyltransferase | CMP-N-acetyl-beta-neuraminate(2-) + alpha-N-acetylneuraminosyl-(2->3)-beta-D-galactosyl-(1->4)-beta-D-glucosylceramide(1-) <=> CMP + GD3 + H+ | cytosol | - | A1U5_RS19800 | -
CMP-N-acetylneuraminate:alpha-N-acetylneuraminyl-2,3-beta-D-galactoside alpha-2,8-N-acetylneuraminyltransferase | alpha-N-Acetylneuraminyl-2,3-beta-D-galactosyl-R + CMP-N-acetyl-beta-neuraminate(2-) <=> alpha-N-Acetylneuraminyl-2,8-alpha-N-acetylneuraminyl-2,3-beta-D- galactosyl-R + CMP + H+ | cytosol | - | A1U5_RS19800 | -
Acylneuraminyl hydrolase | N-acetylneuraminate + GT1b <=> GQ1 + H2O | cytosol | - | WP_000871512.1 | -
Acylneuraminyl hydrolase | N-acetylneuraminate + D-galactosyl-N-acylsphingosine + H+ <=> N-Acetylneuraminyl-Galactosylceramide + H2O | cytosol | - | WP_000871512.1 | -
beta-L-galactose-1-phosphate phosphohydrolase | D-galactopyranose 1-phosphate + H2O <=> L-Galactose + phosphate | cytosol | - | WP_001307855.1 | -
Dolichyl-beta-D-mannosyl-phosphate dolichylphosphohydrolase | Dolichyl phosphate D-mannose, human liver homolog + 10 H2O <=> dolichyl phosphate(2-) + 10 H+ + 10 D-Mannose | cytosol | - | WP_001469364.1 | -
D-Galactosyl-N-acetyl-D-galactosaminyl-(N-acetylneuraminyl)-D- galactosyl-D-glucosylceramide galactohydrolase | ganglioside GM1 + H2O <=> N-Acetyl-D-galactosaminyl-1,4-beta-N-acetylneuraminyl-2,3-alpha-D- galactosyl-1,4-beta-D-glucosylceramide + D-Galactose | cytosol | - | WP_001558680.1 or A1U5_RS20150 | -
UDP-alpha-D-galactose:D-galactosyl-(1->4)-beta-D-glucosyl-R 3-beta-galactosyltransferase | D-Galactosyl-1,4-beta-D-glucosyl-R + UDP-D-galactose(2-) <=> D-Galactosyl-1,3-beta-D-galactosyl-1,4-beta-D-glucosyl-R + H+ + UDP | cytosol | - | WP_000139676.1 or A1U5_RS21005 | -